One subsystem of Lactobacillus plantarum strain CIF17A5 (Tjmoutinho/Lactobacillus), a genome-scale metabolic model of Lactiplantibacillus plantarum: 16 reactions and 3 genes.
The model file names no subsystems; reactions are grouped by the subsystem or pathway that their identifiers have in BiGG, VMH, KEGG or MetaCyc, so a group may be only a fragment of its pathway.

1. L-Glutamate:tRNA(Glu) ligase (AMP-forming), EC 6.1.1.17, 6.1.1.24
   ATP + L-Glutamate + tRNA-Glu → PPi + AMP + H+ + L-Glutamyl-tRNA-Glu  (cytosol)
   Genes: 1590_._343_._peg_._1860

2. precorrin-8X methylmutase, EC 5.4.1.2, 5.4.99.60
   2 H+ + Cobalt-precorrin 8 ⇌ Cobyrinate  (cytosol)
   Genes: 1590_._343_._peg_._1762

3. Precorrin 8X 11,12-methylmutase, EC 5.4.1.2, 5.4.99.61
   3 H+ + Precorrin 8 ⇌ Hydrogenobyrinate  (cytosol)
   Genes: 1590_._343_._peg_._1762

4. protoheme ferro-lyase (protoporphyrin-forming), EC 4.99.1.1
   Protoporphyrin + Fe2+ ⇌ Heme + 2 H+  (cytosol)
   Genes: 1590_._343_._peg_._2800

5. Nicotinate-nucleotide:dimethylbenzimidazole phospho-D-ribosyltransferase, EC 2.4.2.21
   Nicotinate ribonucleotide + Dimethylbenzimidazole → H+ + Niacin + alpha-Ribazole 5'-phosphate  (cytosol)

6. alpha-ribazole 5-phosphate phosphatase, EC 3.1.3.73
   H2O + alpha-Ribazole 5'-phosphate → Phosphate + alpha-Ribazole  (cytosol)

7. Adenosylcobalamin 5'-phosphate synthase, EC 2.7.8.26
   alpha-Ribazole + Adenosylcobinamide-GDP → H+ + GMP + Calomide  (cytosol)

8. ATP:cobinamide Cobeta-adenosyltransferase, EC 2.5.1.17
   ATP + H+ + Cobinamide → Triphosphate + Adenosyl cobinamide  (cytosol)

9. Adenosyl cobinamide kinase, EC 2.7.1.156
   ATP + Adenosyl cobinamide → ADP + H+ + Adenosyl cobinamide phosphate  (cytosol)

10. Adenosyl cobinamide phosphate guanyltransferase, EC 2.7.7.62
   GTP + Adenosyl cobinamide phosphate → PPi + H+ + Adenosylcobinamide-GDP  (cytosol)

11. Protoporphyrinogen-IX:oxygen oxidoreductase, EC 1.3.3.4
   6 H2O + 2 Protoporphyrin → 3 O2 + 2 ProtoporphyrinogenIX  (cytosol)

12. Coproporphyrinogen:oxygen oxidoreductase(decarboxylating), EC 1.3.3.3
   2 H2O + 2 CO2 + ProtoporphyrinogenIX → O2 + 2 H+ + CoproporphyrinogenIII  (cytosol)

13. Uroporphyrinogen-III carboxy-lyase, EC 4.1.1.37
   4 CO2 + CoproporphyrinogenIII → 4 H+ + UroporphyrinogenIII  (cytosol)

14. S-Adenosyl-L-methionine:uroporphyrin-III C-methyltransferase, EC 2.1.1.107
   2 S-Adenosyl-L-methionine + UroporphyrinogenIII → 2 S-Adenosyl-homocysteine + H+ + Precorrin 2  (cytosol)

15. S-Adenosyl-L-methionine:uroporphyrin-III C-methyltransferase, EC 1.3.1.76
   NAD + Precorrin 2 → NADH + 2 H+ + Sirohydrochlorin  (cytosol)

16. S-Adenosyl-L-methionine:uroporphyrin-III C-methyltransferase, EC 4.99.1.4
   Sirohydrochlorin + Fe2+ → 2 H+ + Siroheme  (cytosol)

Genes: 1590_._343_._peg_._1860, 1590_._343_._peg_._1762, 1590_._343_._peg_._2800

Subsystem: Porphyrin and chlorophyll metabolism